Peptidoglycan biosynthesis - Nostoc sp. PCC 7107
KEGG pathway nos00550
Organism: Nostoc sp. PCC 7107 (Prokaryotes > Bacteria > Cyanobacteriota > Nostoc)
Derived from the reference map by orthology, which does not show that the pathway is active here.
Class: Metabolism > Glycan biosynthesis and metabolism

[Reactions]
UDP-N-acetyl-alpha-D-glucosamine => UDP-N-acetyl-3-(1-carboxyvinyl)-D-glucosamine. Phosphoenolpyruvate + UDP-N-acetyl-alpha-D-glucosamine <=> UDP-N-acetyl-3-(1-carboxyvinyl)-D-glucosamine + Orthophosphate (R00660, EC 2.5.1.7). Catalysed by UDP-N-acetylglucosamine 1-carboxyvinyltransferase: Nos7107_4567.
UDP-N-acetyl-3-(1-carboxyvinyl)-D-glucosamine => UDP-N-acetylmuramate. UDP-N-acetylmuramate + NAD+ <=> UDP-N-acetyl-3-(1-carboxyvinyl)-D-glucosamine + NADH + H+ (R03191, EC 1.3.1.98). Catalysed by UDP-N-acetylmuramate dehydrogenase: Nos7107_2270.
UDP-N-acetylmuramate => UDP-N-acetylmuramoyl-L-alanine. ATP + UDP-N-acetylmuramate + L-Alanine <=> ADP + Orthophosphate + UDP-N-acetylmuramoyl-L-alanine (R03193, EC 6.3.2.8). Catalysed by UDP-N-acetylmuramate--alanine ligase: Nos7107_2269.
UDP-N-acetylmuramoyl-L-alanine => UDP-N-acetylmuramoyl-L-alanyl-D-glutamate. ATP + UDP-N-acetylmuramoyl-L-alanine + D-Glutamate <=> ADP + Orthophosphate + UDP-N-acetylmuramoyl-L-alanyl-D-glutamate (R02783, EC 6.3.2.9). Catalysed by UDP-N-acetylmuramoylalanine--D-glutamate ligase: Nos7107_4701.
UDP-N-acetylmuramoyl-L-alanyl-gamma-D-glutamyl-L-lysine + D-Alanyl-D-alanine => UDPMurNAc(oyl-L-Ala-D-gamma-Glu-L-Lys-D-Ala-D-Ala). ATP + UDP-N-acetylmuramoyl-L-alanyl-gamma-D-glutamyl-L-lysine + D-Alanyl-D-alanine <=> ADP + Orthophosphate + UDPMurNAc(oyl-L-Ala-D-gamma-Glu-L-Lys-D-Ala-D-Ala) (R04573, EC 6.3.2.10). Catalysed by UDP-N-acetylmuramoyl-tripeptide--D-alanyl-D-alanine ligase: Nos7107_1807.
UDPMurNAc(oyl-L-Ala-D-gamma-Glu-L-Lys-D-Ala-D-Ala) + di-trans,poly-cis-Undecaprenyl phosphate => MurAc(oyl-L-Ala-D-gamma-Glu-L-Lys-D-Ala-D-Ala)-diphospho-undecaprenol. UDPMurNAc(oyl-L-Ala-D-gamma-Glu-L-Lys-D-Ala-D-Ala) + di-trans,poly-cis-Undecaprenyl phosphate <=> UMP + MurAc(oyl-L-Ala-D-gamma-Glu-L-Lys-D-Ala-D-Ala)-diphospho-undecaprenol (R05629, EC 2.7.8.13). Catalysed by phospho-N-acetylmuramoyl-pentapeptide-transferase: Nos7107_0910.
MurAc(oyl-L-Ala-D-gamma-Glu-L-Lys-D-Ala-D-Ala)-diphospho-undecaprenol => Undecaprenyl-diphospho-N-acetylmuramoyl-(N-acetylglucosamine)-L-alanyl-gamma-D-glutamyl-L-lysyl-D-alanyl-D-alanine. MurAc(oyl-L-Ala-D-gamma-Glu-L-Lys-D-Ala-D-Ala)-diphospho-undecaprenol + UDP-N-acetyl-alpha-D-glucosamine <=> Undecaprenyl-diphospho-N-acetylmuramoyl-(N-acetylglucosamine)-L-alanyl-gamma-D-glutamyl-L-lysyl-D-alanyl-D-alanine + UDP (R05662, EC 2.4.1.227). Catalysed by UDP-N-acetylglucosamine--N-acetylmuramyl-(pentapeptide) pyrophosphoryl-undecaprenol N-acetylglucosamine transferase: Nos7107_4499.
Undecaprenyl-diphospho-N-acetylmuramoyl-(N-acetylglucosamine)-L-alanyl-gamma-D-glutamyl-L-lysyl-D-alanyl-D-alanine => Undecaprenyl-diphospho-N-acetylmuramoyl-(N-acetylglucosamine)-L-alanyl-D-isoglutaminyl-L-lysyl-D-alanyl-D-alanine. ATP + Undecaprenyl-diphospho-N-acetylmuramoyl-(N-acetylglucosamine)-L-alanyl-gamma-D-glutamyl-L-lysyl-D-alanyl-D-alanine + Ammonia <=> ADP + Orthophosphate + Undecaprenyl-diphospho-N-acetylmuramoyl-(N-acetylglucosamine)-L-alanyl-D-isoglutaminyl-L-lysyl-D-alanyl-D-alanine (R05030, EC 6.3.5.13). Catalysed by lipid II isoglutaminyl synthase (glutamine-hydrolysing): Nos7107_1920; lipid II isoglutaminyl synthase (glutamine-hydrolysing): Nos7107_1922.
UDP-N-acetylmuramoyl-L-alanyl-D-glutamate => UDP-N-acetylmuramoyl-L-alanyl-gamma-D-glutamyl-meso-2,6-diaminopimelate. ATP + UDP-N-acetylmuramoyl-L-alanyl-D-glutamate + meso-2,6-Diaminoheptanedioate <=> ADP + Orthophosphate + UDP-N-acetylmuramoyl-L-alanyl-gamma-D-glutamyl-meso-2,6-diaminopimelate (R02788, EC 6.3.2.13). Catalysed by UDP-N-acetylmuramoyl-L-alanyl-D-glutamate--2,6-diaminopimelate ligase: Nos7107_1490.
UDP-N-acetylmuramoyl-L-alanyl-gamma-D-glutamyl-meso-2,6-diaminopimelate + D-Alanyl-D-alanine => UDP-N-acetylmuramoyl-L-alanyl-D-glutamyl-6-carboxy-L-lysyl-D-alanyl-D-alanine. ATP + UDP-N-acetylmuramoyl-L-alanyl-gamma-D-glutamyl-meso-2,6-diaminopimelate + D-Alanyl-D-alanine <=> ADP + Orthophosphate + UDP-N-acetylmuramoyl-L-alanyl-D-glutamyl-6-carboxy-L-lysyl-D-alanyl-D-alanine (R04617, EC 6.3.2.10). Catalysed by UDP-N-acetylmuramoyl-tripeptide--D-alanyl-D-alanine ligase: Nos7107_1807.
UDP-N-acetylmuramoyl-L-alanyl-D-glutamyl-6-carboxy-L-lysyl-D-alanyl-D-alanine + di-trans,poly-cis-Undecaprenyl phosphate => Undecaprenyl-diphospho-N-acetylmuramoyl-L-alanyl-D-glutamyl-meso-2,6-diaminopimeloyl-D-alanyl-D-alanine. UDP-N-acetylmuramoyl-L-alanyl-D-glutamyl-6-carboxy-L-lysyl-D-alanyl-D-alanine + di-trans,poly-cis-Undecaprenyl phosphate <=> UMP + Undecaprenyl-diphospho-N-acetylmuramoyl-L-alanyl-D-glutamyl-meso-2,6-diaminopimeloyl-D-alanyl-D-alanine (R05630, EC 2.7.8.13). Catalysed by phospho-N-acetylmuramoyl-pentapeptide-transferase: Nos7107_0910.
Undecaprenyl-diphospho-N-acetylmuramoyl-L-alanyl-D-glutamyl-meso-2,6-diaminopimeloyl-D-alanyl-D-alanine => Undecaprenyl-diphospho-N-acetylmuramoyl-(N-acetylglucosamine)-L-alanyl-D-glutamyl-meso-2,6-diaminopimeloyl-D-alanyl-D-alanine. Undecaprenyl-diphospho-N-acetylmuramoyl-L-alanyl-D-glutamyl-meso-2,6-diaminopimeloyl-D-alanyl-D-alanine + UDP-N-acetyl-alpha-D-glucosamine <=> Undecaprenyl-diphospho-N-acetylmuramoyl-(N-acetylglucosamine)-L-alanyl-D-glutamyl-meso-2,6-diaminopimeloyl-D-alanyl-D-alanine + UDP (R05032, EC 2.4.1.227). Catalysed by UDP-N-acetylglucosamine--N-acetylmuramyl-(pentapeptide) pyrophosphoryl-undecaprenol N-acetylglucosamine transferase: Nos7107_4499.
UDP-N-acetyl-3-(1-carboxyvinyl)-D-glucosamine => UDP-N-acetylmuramate. UDP-N-acetylmuramate + NADP+ <=> UDP-N-acetyl-3-(1-carboxyvinyl)-D-glucosamine + NADPH + H+ (R03192, EC 1.3.1.98). Catalysed by UDP-N-acetylmuramate dehydrogenase: Nos7107_2270.
D-Alanine <=> D-Alanyl-D-alanine. ATP + 2 D-Alanine <=> ADP + Orthophosphate + D-Alanyl-D-alanine (R01150, EC 6.3.2.4). Catalysed by D-alanine-D-alanine ligase: Nos7107_0678.
trans,trans-Farnesyl diphosphate => di-trans,poly-cis-Undecaprenyl diphosphate. trans,trans-Farnesyl diphosphate + 8 Isopentenyl diphosphate <=> di-trans,poly-cis-Undecaprenyl diphosphate + 8 Diphosphate (R06447, EC 2.5.1.31). Catalysed by undecaprenyl diphosphate synthase: Nos7107_0560, Nos7107_2825.
di-trans,poly-cis-Undecaprenyl diphosphate => di-trans,poly-cis-Undecaprenyl phosphate. di-trans,poly-cis-Undecaprenyl diphosphate + H2O <=> di-trans,poly-cis-Undecaprenyl phosphate + Orthophosphate (R05627, EC 3.6.1.27). Catalysed by undecaprenyl-diphosphatase: Nos7107_0769.

[Other genes on the map]
Nos7107_3936: penicillin-binding protein, 1A family [K05366; EC 2.4.99.28, 3.4.16.4]
Nos7107_4490: penicillin-binding protein, 1A family [K05366; EC 2.4.99.28, 3.4.16.4]
Nos7107_0511: penicillin-binding protein 1C [K05367; EC 2.4.99.28]
Nos7107_4407: cell cycle protein [K03588; EC 2.4.99.28]
Nos7107_2523: rod shape-determining protein RodA [K05837; EC 2.4.99.28]
Nos7107_2782: peptidoglycan glycosyltransferase [K05515; EC 3.4.16.4]
Nos7107_3246: peptidoglycan glycosyltransferase [K05515; EC 3.4.16.4]
Nos7107_2156: penicillin-binding protein transpeptidase [K03587; EC 3.4.16.4]
Nos7107_3225: D-alanyl-D-alaninecarboxypeptidase/D-alanyl-D-al anine-endopeptidase [K07259; EC 3.4.16.4, 3.4.21.-]
Nos7107_1876: D-Ala-D-Ala carboxypeptidase [K07260; EC 3.4.17.14]
